A KEGG organism pathway
Organism: Basilea psittacipulmonis (Prokaryotes > Bacteria > Betaproteobacteria > Basilea)
Projected from a reference pathway through KEGG orthologs, so not all of it need apply to this organism.

[Reaction sequence 1 (genes listed for only part of it)]
Step 1: CO2 + D-Ribulose 1,5-bisphosphate <=> 3-Phospho-D-glycerate. Reaction R00024. No gene is listed for this step.
Step 2: 3-Phospho-D-glycerate <=> 3-Phospho-D-glyceroyl phosphate. ATP + 3-Phospho-D-glycerate <=> ADP + 3-Phospho-D-glyceroyl phosphate (R01512, EC 2.7.2.3). Catalysed by phosphoglycerate kinase: IX83_05855.
Step 3: 3-Phospho-D-glyceroyl phosphate <=> D-Glyceraldehyde 3-phosphate. D-Glyceraldehyde 3-phosphate + Orthophosphate + NAD+ <=> 3-Phospho-D-glyceroyl phosphate + NADH + H+ (R01061, EC 1.2.1.12). Catalysed by glyceraldehyde 3-phosphate dehydrogenase (phosphorylating): gapA (IX83_03605).
Step 4: D-Glyceraldehyde 3-phosphate <=> Glycerone phosphate (R01015, EC 5.3.1.1). Catalysed by triosephosphate isomerase (TIM): IX83_02555.
Step 5: D-Glyceraldehyde 3-phosphate + Glycerone phosphate <=> D-Fructose 1,6-bisphosphate. D-Fructose 1,6-bisphosphate <=> Glycerone phosphate + D-Glyceraldehyde 3-phosphate (R01068, EC 4.1.2.13). Catalysed by fructose-bisphosphate aldolase, class II: IX83_02045.
Step 6: D-Fructose 1,6-bisphosphate <=> D-Fructose 6-phosphate. D-Fructose 1,6-bisphosphate + H2O <=> D-Fructose 6-phosphate + Orthophosphate (R00762, EC 3.1.3.11). Catalysed by fructose-1,6-bisphosphatase I: IX83_04565.
Step 7: D-Fructose 6-phosphate + D-Glyceraldehyde 3-phosphate <=> D-Erythrose 4-phosphate + D-Xylulose 5-phosphate (R01067, EC 2.2.1.1). Catalysed by transketolase: IX83_03600.
Step 8: D-Erythrose 4-phosphate + Glycerone phosphate <=> Sedoheptulose 1,7-bisphosphate. Sedoheptulose 1,7-bisphosphate <=> Glycerone phosphate + D-Erythrose 4-phosphate (R01829, EC 4.1.2.13). Catalysed by fructose-bisphosphate aldolase, class II: IX83_02045.
Step 9: From the product of step 7: D-Erythrose 4-phosphate + D-Fructose 6-phosphate <=> Sedoheptulose 7-phosphate + D-Glyceraldehyde 3-phosphate. Reaction R08575. No gene is listed for this step.
Step 10: From the product of step 8: Sedoheptulose 1,7-bisphosphate <=> Sedoheptulose 7-phosphate. Reaction R01845. No gene is listed for this step.
Step 11: Sedoheptulose 7-phosphate + D-Glyceraldehyde 3-phosphate <=> D-Ribose 5-phosphate + D-Xylulose 5-phosphate (R01641, EC 2.2.1.1). Catalysed by transketolase: IX83_03600.
Step 12: D-Ribose 5-phosphate <=> D-Ribulose 5-phosphate (R01056, EC 5.3.1.6). Catalysed by ribose 5-phosphate isomerase A: IX83_05180.
Step 13: From the product of step 11: D-Xylulose 5-phosphate <=> D-Ribulose 5-phosphate. D-Ribulose 5-phosphate <=> D-Xylulose 5-phosphate (R01529, EC 5.1.3.1). Catalysed by ribulose-phosphate 3-epimerase: IX83_03315.
Step 14: D-Ribulose 5-phosphate <=> D-Ribulose 1,5-bisphosphate. Reaction R01523. No gene is listed for this step.

[Reaction sequence 2 (genes listed for only part of it)]
Step 1: Acetyl-CoA <=> Pyruvate. Reaction R01196 or R10866. No gene is listed for this step.
Step 2: Pyruvate <=> Phosphoenolpyruvate. ATP + Pyruvate + H2O <=> AMP + Phosphoenolpyruvate + Orthophosphate (R00199, EC 2.7.9.2). Catalysed by pyruvate, water dikinase: IX83_04595.
Step 3: Phosphoenolpyruvate <=> Oxaloacetate. Reaction R00345. No gene is listed for this step.
Step 4: Oxaloacetate <=> (S)-Malate. (S)-Malate + NAD+ <=> Oxaloacetate + NADH + H+ (R00342, EC 1.1.1.37). Catalysed by malate dehydrogenase: IX83_01755.
Step 5: (S)-Malate <=> Fumarate. (S)-Malate <=> Fumarate + H2O (R01082, EC 4.2.1.2). Catalysed by fumarate hydratase, class II: IX83_06325.
Step 6: Fumarate <=> Succinate. Quinone + Succinate <=> Hydroquinone + Fumarate (R02164, EC 1.3.5.1). Catalysed by succinate dehydrogenase flavoprotein subunit: IX83_01775; succinate dehydrogenase iron-sulfur subunit: sdhB (IX83_01780); succinate dehydrogenase cytochrome b subunit: IX83_01765; succinate dehydrogenase membrane anchor subunit: IX83_01770.
Step 7: Succinate <=> Succinyl-CoA. ATP + Succinate + CoA <=> ADP + Orthophosphate + Succinyl-CoA (R00405, EC 6.2.1.5). Catalysed by succinyl-CoA synthetase alpha subunit: IX83_05055; succinyl-CoA synthetase beta subunit: sucC (IX83_05060).
Step 8: Succinyl-CoA <=> 2-Oxoglutarate. Reaction R01197. No gene is listed for this step.
Step 9: 2-Oxoglutarate <=> Isocitrate. Isocitrate + NADP+ <=> 2-Oxoglutarate + CO2 + NADPH + H+ (R00267, EC 1.1.1.42). Catalysed by isocitrate dehydrogenase: IX83_07480.
Step 10: Isocitrate <=> cis-Aconitate. Isocitrate <=> cis-Aconitate + H2O (R01900, EC 4.2.1.3). Catalysed by aconitate hydratase 2 / 2-methylisocitrate dehydratase: IX83_07795.
Step 11: cis-Aconitate <=> Citrate. Citrate <=> cis-Aconitate + H2O (R01325, EC 4.2.1.3). Catalysed by aconitate hydratase 2 / 2-methylisocitrate dehydratase: IX83_07795.
Step 12: Citrate <=> (3S)-Citryl-CoA. Reaction R01322. No gene is listed for this step.
Step 13: (3S)-Citryl-CoA <=> Oxaloacetate + Acetyl-CoA. Reaction R00354. No gene is listed for this step.

[Reaction sequence 3 (genes listed for only part of it)]
Step 1: beta-D-Glucose 6-phosphate <=> D-Glucono-1,5-lactone 6-phosphate. Reaction R02736 or R10907. No gene is listed for this step.
Step 2: D-Glucono-1,5-lactone 6-phosphate <=> 6-Phospho-D-gluconate. Reaction R02035. No gene is listed for this step.
Step 3: 6-Phospho-D-gluconate <=> D-Ribulose 5-phosphate. Reaction R01528 or R10221. No gene is listed for this step.
Step 4: D-Ribulose 5-phosphate <=> D-Xylulose 5-phosphate. Reaction R01529 (IX83_03315), as in step 13 of reaction sequence 1.
Step 5: From the product of step 3: D-Ribulose 5-phosphate <=> D-Ribose 5-phosphate. Reaction R01056 (IX83_05180), as in step 12 of reaction sequence 1.
Step 6: D-Ribose 5-phosphate + D-Xylulose 5-phosphate <=> Sedoheptulose 7-phosphate + D-Glyceraldehyde 3-phosphate. Reaction R01641 (IX83_03600), as in step 11 of reaction sequence 1.
Step 7: Sedoheptulose 7-phosphate + D-Glyceraldehyde 3-phosphate <=> D-Erythrose 4-phosphate + D-Fructose 6-phosphate. Reaction R08575. No gene is listed for this step.
Step 8: D-Erythrose 4-phosphate + D-Xylulose 5-phosphate <=> D-Fructose 6-phosphate + D-Glyceraldehyde 3-phosphate. Reaction R01067 (IX83_03600), as in step 7 of reaction sequence 1.
Step 9: D-Fructose 6-phosphate <=> alpha-D-Glucose 6-phosphate. alpha-D-Glucose 6-phosphate <=> D-Fructose 6-phosphate (R13199, EC 5.3.1.9). Catalysed by glucose-6-phosphate isomerase: IX83_00935.
Step 10: alpha-D-Glucose 6-phosphate <=> beta-D-Glucose 6-phosphate (R02739, EC 5.3.1.9). Catalysed by glucose-6-phosphate isomerase: IX83_00935.

[Reaction sequence 4 (genes listed for only part of it)]
Step 1: Oxaloacetate + Propanoyl-CoA <=> 2-Methylcitrate. 2-Methylcitrate + CoA <=> Propanoyl-CoA + Oxaloacetate + H2O (R00931, EC 2.3.3.5). Catalysed by 2-methylcitrate synthase: IX83_00610.
Step 2: 2-Methylcitrate <=> 2-Methyl-trans-aconitate. 2-Methylcitrate <=> 2-Methyl-trans-aconitate + H2O (R11263, EC 4.2.1.117). Catalysed by 2-methylcitrate dehydratase (2-methyl-trans-aconitate forming): IX83_00605.
Step 3: 2-Methyl-trans-aconitate <=> (Z)-But-2-ene-1,2,3-tricarboxylate. Reaction R11264. No gene is listed for this step.
Step 4: (Z)-But-2-ene-1,2,3-tricarboxylate <=> (2S,3R)-3-Hydroxybutane-1,2,3-tricarboxylate. (2S,3R)-3-Hydroxybutane-1,2,3-tricarboxylate <=> (Z)-But-2-ene-1,2,3-tricarboxylate + H2O (R04425, EC 4.2.1.99). Catalysed by aconitate hydratase 2 / 2-methylisocitrate dehydratase: IX83_07795.
Step 5: (2S,3R)-3-Hydroxybutane-1,2,3-tricarboxylate <=> Succinate. (2S,3R)-3-Hydroxybutane-1,2,3-tricarboxylate <=> Pyruvate + Succinate (R00409, EC 4.1.3.30). Catalysed by isocitrate/methylisocitrate lyase: IX83_07320; methylisocitrate lyase: prpB (IX83_00615).
Step 6: Succinate <=> Fumarate. Reaction R02164 (IX83_01775, sdhB, IX83_01765, IX83_01770), as in step 6 of reaction sequence 2.
Step 7: Fumarate <=> (S)-Malate. Reaction R01082 (IX83_06325), as in step 5 of reaction sequence 2.
Step 8: (S)-Malate <=> Oxaloacetate. Reaction R00342 (IX83_01755), as in step 4 of reaction sequence 2.

[Reaction sequence 5 (genes listed for only part of it)]
Step 1: Nitrate <=> Nitrite. Nitrite + Acceptor + H2O <=> Nitrate + Reduced acceptor (R00798, EC 1.7.99.-). Catalysed by nitrate reductase / nitrite oxidoreductase, alpha subunit: narZ (IX83_05410); nitrate reductase / nitrite oxidoreductase, beta subunit: narH (IX83_05405); nitrate reductase gamma subunit: IX83_05395.
Step 2: Nitrite <=> Nitric oxide. Nitric oxide + H2O + Ferricytochrome c <=> Nitrite + Ferrocytochrome c + H+ (R00783, EC 1.7.2.1). Catalysed by nitrite reductase (NO-forming): IX83_07800. Alternatively: Nitric oxide + H2O + Oxidized azurin <=> Nitrite + Reduced azurin + H+ (R00785, EC 1.7.2.1). Catalysed by nitrite reductase (NO-forming): IX83_07800.
Step 3: Nitric oxide <=> Nitrous oxide. 2 Nitric oxide + 2 Ferrocytochrome c + 2 H+ <=> Nitrous oxide + 2 Ferricytochrome c + H2O (R00294, EC 1.7.2.5). Catalysed by nitric oxide reductase subunit B: IX83_07770.
Step 4: Nitrous oxide <=> Nitrogen. Reaction R02804. No gene is listed for this step.

[Further reactions]
- Acetyl-CoA <=> Malonyl-CoA. ATP + Acetyl-CoA + HCO3- <=> ADP + Orthophosphate + Malonyl-CoA (R00742, EC 6.4.1.2). Catalysed by acetyl-CoA carboxylase, biotin carboxylase subunit: IX83_02290; acetyl-CoA carboxylase carboxyl transferase subunit alpha: IX83_05575; acetyl-CoA carboxylase carboxyl transferase subunit beta: IX83_01455; acetyl-CoA carboxylase biotin carboxyl carrier protein: IX83_02285.
- Oxaloacetate + Acetyl-CoA <=> Citrate. Citrate + CoA <=> Acetyl-CoA + H2O + Oxaloacetate (R00351, EC 2.3.3.1, 2.3.3.5). Catalysed by citrate synthase: gltA (IX83_01790); 2-methylcitrate synthase: IX83_00610.
- Isocitrate <=> Oxalosuccinate. Isocitrate + NADP+ <=> Oxalosuccinate + NADPH + H+ (R01899, EC 1.1.1.42). Catalysed by isocitrate dehydrogenase: IX83_07480.
- Oxalosuccinate <=> 2-Oxoglutarate. Oxalosuccinate <=> 2-Oxoglutarate + CO2 (R00268, EC 1.1.1.42). Catalysed by isocitrate dehydrogenase: IX83_07480.
- 2-Oxoglutarate <=> L-Glutamate. L-Glutamate + NADP+ + H2O <=> 2-Oxoglutarate + Ammonia + NADPH + H+ (R00248, EC 1.4.1.13, 1.4.1.3, 1.4.1.4). Catalysed by glutamate dehydrogenase (NAD(P)+): IX83_04395; glutamate dehydrogenase (NADP+): IX83_03680; glutamate synthase (NADPH) large chain: IX83_08480; glutamate synthase (NADPH) small chain: gltD (IX83_08475).
- 5-Oxopentanoate <=> Glutarate. 5-Oxopentanoate + NAD+ + H2O <=> Glutarate + NADH + H+ (R02401, EC 1.2.1.20). Catalysed by succinate-semialdehyde dehydrogenase / glutarate-semialdehyde dehydrogenase: gabD (IX83_00025), IX83_08365.
- Delta1-Piperideine-2-carboxylate <=> L-Pipecolate. L-Pipecolate + NADP+ <=> Delta1-Piperideine-2-carboxylate + NADPH + H+ (R02203, EC 1.5.1.1). Catalysed by 1-piperideine-2-carboxylate/1-pyrroline-2-carboxylate reductase [NAD(P)H]: IX83_00760.
- L-Pipecolate <=> (S)-2,3,4,5-Tetrahydropyridine-2-carboxylate. (S)-2,3,4,5-Tetrahydropyridine-2-carboxylate <=> L-Pipecolate (R08414). Catalysed by L-pipecolate oxidase: IX83_01355.
- L-2-Aminoadipate 6-semialdehyde <=> L-2-Aminoadipate (R13037). Catalysed by L-aminoadipate-semialdehyde dehydrogenase: IX83_01345.
- 2-Oxoadipate <=> (R)-2-Hydroxyglutarate. 2-Oxoadipate + Oxygen <=> (R)-2-Hydroxyglutarate + CO2 (R13011, EC 1.13.11.93). Catalysed by 2-oxoadipate dioxygenase/decarboxylase: IX83_01340.
- Glycine <=> L-Serine. 5,10-Methylenetetrahydrofolate + Glycine + H2O <=> Tetrahydrofolate + L-Serine (R00945, EC 2.1.2.1). Catalysed by glycine hydroxymethyltransferase: glyA (IX83_02730).
- 2-Phospho-D-glycerate <=> Phosphoenolpyruvate. 2-Phospho-D-glycerate <=> Phosphoenolpyruvate + H2O (R00658, EC 4.2.1.11). Catalysed by enolase 1/2/3: eno (IX83_07290).
- Acetate <=> Acetyl-CoA. ATP + Acetate + CoA <=> AMP + Diphosphate + Acetyl-CoA (R00235, EC 6.2.1.1). Catalysed by acetyl-CoA synthetase: IX83_02465.
- Formate + Tetrahydrofolate <=> 10-Formyltetrahydrofolate. Tetrahydrofolate + Formate + ATP <=> ADP + Orthophosphate + 10-Formyltetrahydrofolate (R00943, EC 6.3.4.3). Catalysed by formate--tetrahydrofolate ligase: IX83_04175.
- 10-Formyltetrahydrofolate <=> 5,10-Methenyltetrahydrofolate. 5,10-Methenyltetrahydrofolate + H2O <=> 10-Formyltetrahydrofolate + H+ (R01655, EC 3.5.4.9). Catalysed by methylenetetrahydrofolate dehydrogenase (NADP+) / methenyltetrahydrofolate cyclohydrolase: IX83_03785.
- 5,10-Methenyltetrahydrofolate <=> 5,10-Methylenetetrahydrofolate. 5,10-Methylenetetrahydrofolate + NADP+ <=> 5,10-Methenyltetrahydrofolate + NADPH (R01220, EC 1.5.1.5). Catalysed by methylenetetrahydrofolate dehydrogenase (NADP+) / methenyltetrahydrofolate cyclohydrolase: IX83_03785.
- 5,10-Methylenetetrahydrofolate <=> 5-Methyltetrahydrofolate. 5-Methyltetrahydrofolate + NAD+ <=> 5,10-Methylenetetrahydrofolate + NADH + H+ (R07168, EC 1.5.1.54). Catalysed by methylenetetrahydrofolate reductase (NADH): metF (IX83_02350).
- (2R)-3-Sulfolactate <=> 3-Sulfopyruvate. (2R)-3-Sulfolactate + NAD+ <=> 3-Sulfopyruvate + NADH + H+ (R07136, EC 1.1.1.37). Catalysed by malate dehydrogenase: IX83_01755.
- L-Aspartate <=> 4-Phospho-L-aspartate. ATP + L-Aspartate <=> ADP + 4-Phospho-L-aspartate (R00480, EC 2.7.2.4). Catalysed by aspartate kinase: IX83_05110.
- 4-Phospho-L-aspartate <=> L-Aspartate 4-semialdehyde. L-Aspartate 4-semialdehyde + Orthophosphate + NADP+ <=> 4-Phospho-L-aspartate + NADPH + H+ (R02291, EC 1.2.1.11). Catalysed by aspartate-semialdehyde dehydrogenase: IX83_05770.
- (S)-Malate <=> Pyruvate + CO2. (S)-Malate + NADP+ <=> Pyruvate + CO2 + NADPH + H+ (R00216, EC 1.1.1.40). Catalysed by malate dehydrogenase (oxaloacetate-decarboxylating)(NADP+): IX83_01825.
- Nitrate <=> Nitrite. Nitrate + Hydroquinone <=> Nitrite + Quinone + H2O (R09497, EC 1.7.5.1). Catalysed by nitrate reductase / nitrite oxidoreductase, alpha subunit: narZ; nitrate reductase / nitrite oxidoreductase, beta subunit: narH; nitrate reductase gamma subunit: IX83_05395.
- Thiosulfate <=> Tetrathionate. 2 Thiosulfate + 2 Ferricytochrome c <=> Tetrathionate + 2 Ferrocytochrome c (R00029, EC 1.8.2.2). Catalysed by thiosulfate dehydrogenase: IX83_02985.
- Acetaldehyde <=> Acetate. Acetaldehyde + NAD+ + H2O <=> Acetate + NADH + H+ (R00710, EC 1.2.1.3). Catalysed by aldehyde dehydrogenase (NAD+): IX83_03970; alcohol / (R,R)-butanediol / aldehyde dehydrogenase: IX83_03610.
- Succinate <=> Succinyl-CoA. Succinyl-CoA + Acetate <=> Acetyl-CoA + Succinate (R10343, EC 2.8.3.18). Catalysed by succinyl-CoA:acetate CoA-transferase: IX83_06565.
- (S)-Malate <=> Glyoxylate. (S)-Malate + CoA <=> Acetyl-CoA + H2O + Glyoxylate (R00472, EC 2.3.3.9). Catalysed by malate synthase: IX83_07315.
- Pyruvate <=> Acetyl-CoA. Pyruvate + CoA + NAD+ <=> Acetyl-CoA + CO2 + NADH + H+ (R00209, EC 1.2.1.104). Catalysed by pyruvate dehydrogenase E1 component: aceE (IX83_04235); dihydrolipoyl dehydrogenase: IX83_01985, IX83_04245.
- Succinate semialdehyde <=> Succinate. Succinate semialdehyde + NAD+ + H2O <=> Succinate + NADH + H+ (R00713, EC 1.2.1.16). Catalysed by succinate-semialdehyde dehydrogenase / glutarate-semialdehyde dehydrogenase: gabD, IX83_08365.
- Succinate semialdehyde <=> Succinate. Succinate semialdehyde + NADP+ + H2O <=> Succinate + NADPH + H+ (R00714, EC 1.2.1.16, 1.2.1.79). Catalysed by succinate-semialdehyde dehydrogenase / glutarate-semialdehyde dehydrogenase: gabD, IX83_08365.
- L-Glutamate <=> L-Glutamine. 2 L-Glutamate + NADP+ <=> L-Glutamine + 2-Oxoglutarate + NADPH + H+ (R00114, EC 1.4.1.13). Catalysed by glutamate synthase (NADPH) large chain: IX83_08480; glutamate synthase (NADPH) small chain: gltD.
- L-Glutamate <=> 2-Oxoglutarate. L-Glutamate + NAD+ + H2O <=> 2-Oxoglutarate + Ammonia + NADH + H+ (R00243, EC 1.4.1.3). Catalysed by glutamate dehydrogenase (NAD(P)+): IX83_04395.
- 2-Oxoglutarate <=> Succinyl-CoA. 2-Oxoglutarate + CoA + NAD+ <=> Succinyl-CoA + CO2 + NADH + H+ (R08549, EC 1.2.1.105). Catalysed by 2-oxoglutarate dehydrogenase E1 component: sucA (IX83_01975); dihydrolipoyl dehydrogenase: IX83_01985, IX83_04245; 2-oxoglutarate dehydrogenase E2 component (dihydrolipoamide succinyltransferase): IX83_01980.
- L-Glutamate <=> L-Glutamyl-tRNA(Glu). tRNA(Glu) + L-Glutamate + ATP <=> L-Glutamyl-tRNA(Glu) + Diphosphate + AMP (R05578, EC 6.1.1.17). Catalysed by glutamyl-tRNA synthetase: IX83_06305.
- L-Glutamyl-tRNA(Glu) <=> (S)-4-Amino-5-oxopentanoate. L-Glutamyl-tRNA(Glu) + NADPH + H+ <=> (S)-4-Amino-5-oxopentanoate + tRNA(Glu) + NADP+ (R04109, EC 1.2.1.70). Catalysed by glutamyl-tRNA reductase: IX83_00875.
- (S)-4-Amino-5-oxopentanoate <=> 5-Aminolevulinate. 5-Aminolevulinate <=> (S)-4-Amino-5-oxopentanoate (R02272, EC 5.4.3.8). Catalysed by glutamate-1-semialdehyde 2,1-aminomutase: IX83_02155.
- 5-Aminolevulinate <=> Porphobilinogen. 2 5-Aminolevulinate <=> Porphobilinogen + 2 H2O (R00036, EC 4.2.1.24). Catalysed by porphobilinogen synthase: IX83_01075.
- Porphobilinogen <=> Hydroxymethylbilane. 4 Porphobilinogen + H2O <=> Hydroxymethylbilane + 4 Ammonia (R00084, EC 2.5.1.61). Catalysed by hydroxymethylbilane synthase: IX83_05045.
- Hydroxymethylbilane <=> Uroporphyrinogen III. Hydroxymethylbilane <=> Uroporphyrinogen III + H2O (R03165, EC 4.2.1.75). Catalysed by uroporphyrinogen-III synthase: IX83_05040.
- Isocitrate <=> Glyoxylate. Isocitrate <=> Succinate + Glyoxylate (R00479, EC 4.1.3.1). Catalysed by isocitrate/methylisocitrate lyase: IX83_07320.
- D-Ribose 5-phosphate <=> 5-Phospho-alpha-D-ribose 1-diphosphate. ATP + D-Ribose 5-phosphate <=> AMP + 5-Phospho-alpha-D-ribose 1-diphosphate (R01049, EC 2.7.6.1). Catalysed by ribose-phosphate pyrophosphokinase: IX83_03375.
- D-Lysine <=> 6-Amino-2-oxohexanoate. D-Lysine + 2-Oxo acid <=> 6-Amino-2-oxohexanoate + D-Amino acid (R02851, EC 2.6.1.21). Catalysed by D-alanine transaminase: IX83_00490.
- Delta1-Piperideine-2-carboxylate <=> L-Pipecolate. L-Pipecolate + NAD+ <=> Delta1-Piperideine-2-carboxylate + NADH + H+ (R02201, EC 1.5.1.1). Catalysed by 1-piperideine-2-carboxylate/1-pyrroline-2-carboxylate reductase [NAD(P)H]: IX83_00760.
- L-Serine <=> O-Acetyl-L-serine. L-Serine + Acetyl-CoA <=> O-Acetyl-L-serine + CoA (R00586, EC 2.3.1.30). Catalysed by serine O-acetyltransferase: IX83_03265.
- Hydrogen sulfide + O-Acetyl-L-serine <=> Acetate + L-Cysteine. O-Acetyl-L-serine + Hydrogen sulfide <=> L-Cysteine + Acetate (R00897, EC 2.5.1.47). Catalysed by cysteine synthase: IX83_03260.
- L-Serine <=> 5,10-Methylenetetrahydromethanopterin. L-Serine + 5,6,7,8-Tetrahydromethanopterin <=> 5,10-Methylenetetrahydromethanopterin + Glycine + H2O (R09099, EC 2.1.2.1). Catalysed by glycine hydroxymethyltransferase: glyA.
- 2-Phospho-D-glycerate <=> 3-Phospho-D-glycerate (R01518, EC 5.4.2.11). Catalysed by 2,3-bisphosphoglycerate-dependent phosphoglycerate mutase: gpmA (IX83_01055).
- alpha-D-Glucose 6-phosphate <=> beta-D-Fructose 6-phosphate (R02740, EC 5.3.1.9). Catalysed by glucose-6-phosphate isomerase: IX83_00935.
- 3-Fumarylpyruvate <=> Fumarate + Pyruvate. 3-Fumarylpyruvate + H2O <=> Fumarate + Pyruvate (R01085, EC 3.7.1.20). Catalysed by fumarylpyruvate hydrolase: IX83_06755.
- 4-Hydroxybenzoate <=> Phenol. 4-Hydroxybenzoate <=> Phenol + CO2 (R01238, EC 4.1.1.61). Catalysed by flavin prenyltransferase: IX83_00895.
- Formate <=> CO2. Formate + NAD+ <=> H+ + CO2 + NADH (R00519, EC 1.17.1.9). Catalysed by formate dehydrogenase major subunit: IX83_04730; formate dehydrogenase iron-sulfur subunit: IX83_04725; formate dehydrogenase subunit gamma: IX83_04720.
- L-Aspartate 4-semialdehyde <=> (2S,4S)-4-Hydroxy-2,3,4,5-tetrahydrodipicolinate. L-Aspartate 4-semialdehyde + Pyruvate <=> (2S,4S)-4-Hydroxy-2,3,4,5-tetrahydrodipicolinate + H2O (R10147, EC 4.3.3.7). Catalysed by 4-hydroxy-tetrahydrodipicolinate synthase: IX83_06085.
- O-Succinyl-L-homoserine + Hydrogen sulfide <=> L-Homocysteine + Succinate (R01288, EC 2.5.1.48). Catalysed by cystathionine gamma-synthase: IX83_03825.
- Thiosulfate <=> Sulfite. Thiosulfate + Cyanide ion <=> Sulfite + Thiocyanate (R01931, EC 2.8.1.1). Catalysed by thiosulfate/3-mercaptopyruvate sulfurtransferase: IX83_03690.
- D-Glucose 1-phosphate <=> UDP-glucose. UTP + D-Glucose 1-phosphate <=> Diphosphate + UDP-glucose (R00289, EC 2.7.7.9). Catalysed by UTP--glucose-1-phosphate uridylyltransferase: IX83_00940.
- (R)-Lactate <=> Pyruvate. (R)-Lactate + NAD+ <=> Pyruvate + NADH + H+ (R00704, EC 1.1.1.28). Catalysed by D-lactate dehydrogenase (quinone): IX83_05900.
- Ethanol <=> Acetaldehyde. Ethanol + NAD+ <=> Acetaldehyde + NADH + H+ (R00754, EC 1.1.1.1). Catalysed by alcohol / (R,R)-butanediol / aldehyde dehydrogenase: IX83_03610.
- D-Fructose 1-phosphate <=> Glycerone phosphate. D-Fructose 1-phosphate <=> Glycerone phosphate + D-Glyceraldehyde (R02568, EC 4.1.2.13). Catalysed by fructose-bisphosphate aldolase, class II: IX83_02045.
- D-Glucose 1-phosphate <=> alpha-D-Glucose 6-phosphate (R00959, EC 5.4.2.2). Catalysed by phosphomannomutase / phosphoglucomutase: IX83_03345.
- Pyridoxamine <=> Pyridoxal. Pyridoxamine + H2O + Oxygen <=> Pyridoxal + Ammonia + Hydrogen peroxide (R01710, EC 1.4.3.5). Catalysed by pyridoxamine 5'-phosphate oxidase: IX83_07625.
- Pyridoxine <=> Pyridoxal. Pyridoxine + Oxygen <=> Pyridoxal + Hydrogen peroxide (R01711, EC 1.4.3.5). Catalysed by pyridoxamine 5'-phosphate oxidase: IX83_07625.
- L-Homoserine <=> O-Phospho-L-homoserine. ATP + L-Homoserine <=> ADP + O-Phospho-L-homoserine (R01771, EC 2.7.1.39). Catalysed by homoserine kinase type II: IX83_07510.
- O-Phospho-L-homoserine <=> L-Threonine. O-Phospho-L-homoserine + H2O <=> L-Threonine + Orthophosphate (R01466, EC 4.2.3.1). Catalysed by threonine synthase: IX83_05225.
- L-Homoserine <=> L-Aspartate 4-semialdehyde. L-Homoserine + NAD+ <=> L-Aspartate 4-semialdehyde + NADH + H+ (R01773, EC 1.1.1.3). Catalysed by homoserine dehydrogenase: IX83_05230.
- L-Homoserine <=> L-Aspartate 4-semialdehyde. L-Homoserine + NADP+ <=> L-Aspartate 4-semialdehyde + NADPH + H+ (R01775, EC 1.1.1.3). Catalysed by homoserine dehydrogenase: IX83_05230.
- L-Homoserine <=> O-Succinyl-L-homoserine. Succinyl-CoA + L-Homoserine <=> CoA + O-Succinyl-L-homoserine (R01777, EC 2.3.1.46). Catalysed by homoserine O-succinyltransferase/O-acetyltransferase: IX83_00930.
- Pectate <=> Digalacturonate. Pectate + H2O <=> Digalacturonate + Pectate (R02360, EC 3.2.1.15). Catalysed by polygalacturonase: IX83_05860.
- N-Succinyl-LL-2,6-diaminoheptanedioate <=> LL-2,6-Diaminoheptanedioate. N-Succinyl-LL-2,6-diaminoheptanedioate + H2O <=> Succinate + LL-2,6-Diaminoheptanedioate (R02734, EC 3.5.1.18). Catalysed by succinyl-diaminopimelate desuccinylase: IX83_06245.
- LL-2,6-Diaminoheptanedioate <=> meso-2,6-Diaminoheptanedioate (R02735, EC 5.1.1.7). Catalysed by diaminopimelate epimerase: IX83_04825.
- meso-2,6-Diaminoheptanedioate <=> L-Lysine. meso-2,6-Diaminoheptanedioate <=> L-Lysine + CO2 (R00451, EC 4.1.1.20). Catalysed by diaminopimelate decarboxylase: IX83_01105.
- O-Phospho-L-serine <=> 3-Phosphonooxypyruvate. O-Phospho-L-serine + 2-Oxoglutarate <=> 3-Phosphonooxypyruvate + L-Glutamate (R04173, EC 2.6.1.52). Catalysed by phosphoserine aminotransferase: IX83_05950.
- 2,3,4,5-Tetrahydrodipicolinate <=> (2S,4S)-4-Hydroxy-2,3,4,5-tetrahydrodipicolinate. 2,3,4,5-Tetrahydrodipicolinate + NAD+ + H2O <=> (2S,4S)-4-Hydroxy-2,3,4,5-tetrahydrodipicolinate + NADH + H+ (R04198, EC 1.17.1.8). Catalysed by 4-hydroxy-tetrahydrodipicolinate reductase: IX83_06835.
- 2,3,4,5-Tetrahydrodipicolinate <=> (2S,4S)-4-Hydroxy-2,3,4,5-tetrahydrodipicolinate. 2,3,4,5-Tetrahydrodipicolinate + NADP+ + H2O <=> (2S,4S)-4-Hydroxy-2,3,4,5-tetrahydrodipicolinate + NADPH + H+ (R04199, EC 1.17.1.8). Catalysed by 4-hydroxy-tetrahydrodipicolinate reductase: IX83_06835.
- 2,3,4,5-Tetrahydrodipicolinate <=> N-Succinyl-2-L-amino-6-oxoheptanedioate. Succinyl-CoA + 2,3,4,5-Tetrahydrodipicolinate + H2O <=> CoA + N-Succinyl-2-L-amino-6-oxoheptanedioate (R04365, EC 2.3.1.117). Catalysed by 2,3,4,5-tetrahydropyridine-2,6-dicarboxylate N-succinyltransferase: dapD (IX83_06240).
- N-Succinyl-LL-2,6-diaminoheptanedioate <=> N-Succinyl-2-L-amino-6-oxoheptanedioate. N-Succinyl-LL-2,6-diaminoheptanedioate + 2-Oxoglutarate <=> N-Succinyl-2-L-amino-6-oxoheptanedioate + L-Glutamate (R04475, EC 2.6.1.17). Catalysed by acetylornithine/N-succinyldiaminopimelate aminotransferase: argD (IX83_00595).
- Chloroacetaldehyde <=> Chloroacetic acid. Chloroacetaldehyde + NAD+ + H2O <=> Chloroacetic acid + NADH + H+ (R05286, EC 1.2.1.3). Catalysed by aldehyde dehydrogenase (NAD+): IX83_03970.
- trans-3-Chloroallyl aldehyde <=> trans-3-Chloroacrylic acid. trans-3-Chloroallyl aldehyde + H2O <=> trans-3-Chloroacrylic acid + 2 H+ (R05237, EC 1.2.1.3). Catalysed by aldehyde dehydrogenase (NAD+): IX83_03970.
- cis-3-Chloroallyl aldehyde <=> cis-3-Chloroacrylic acid. cis-3-Chloroallyl aldehyde + H2O <=> cis-3-Chloroacrylic acid + 2 H+ (R05238, EC 1.2.1.3). Catalysed by aldehyde dehydrogenase (NAD+): IX83_03970.

[Other genes on the map]
- IX83_04630: 2Fe-2S ferredoxin [K04755]

Name of this pathway: Microbial metabolism in diverse environments - Basilea psittacipulmonis
KEGG pathway bpsi01120
Class: Pathway map
